Thiamine metabolism in Acinetobacter baumannii strain 470.3357
Subsystem of iCN718 strain model 470.3357, a genome-scale metabolic model of Acinetobacter baumannii strain 470.3357. It holds 9 reactions and 8 genes.

- H2O + Thiamin <-> 4-Amino-5-hydroxymethyl-2-methylpyrimidine + 4-Methyl-5-(2-hydroxyethyl)-thiazole + H+ in the cytosol. Thiaminase (EC 3.5.99.2), encoded by ABAYE0200.
- 4-Amino-5-hydroxymethyl-2-methylpyrimidine + ATP C10H12N5O13P3 -> 4-Amino-2-methyl-5-phosphomethylpyrimidine + ADP C10H12N5O10P2 + H+ in the cytosol. Hydroxymethylpyrimidine kinase (ATP) (EC 2.7.1.49), encoded by ABAYE2989.
- 4-Amino-2-methyl-5-phosphomethylpyrimidine + ATP C10H12N5O13P3 -> 2-Methyl-4-amino-5-hydroxymethylpyrimidine diphosphate + ADP C10H12N5O10P2 in the cytosol. Phosphomethylpyrimidine kinase (EC 2.7.4.7), encoded by ABAYE2989.
- 2-Methyl-4-amino-5-hydroxymethylpyrimidine diphosphate + 4-Methyl-5-(2-phosphoethyl)-thiazole + H+ -> Diphosphate + Thiamin monophosphate in the cytosol. Thiamine-phosphate diphosphorylase (EC 2.5.1.3), encoded by ABAYE1010.
- ATP C10H12N5O13P3 + Thiamin monophosphate -> ADP C10H12N5O10P2 + Thiamine diphosphate in the cytosol. Thiamine-phosphate kinase (EC 2.7.4.16), encoded by ABAYE0093.
- H2O + Thiamine diphosphate <-> H+ + Phosphate + Thiamin monophosphate in the cytosol. Thiamin pyrophosphatase (EC 3.6.1, 3.6.1.-, 3.6.1.15), encoded by ABAYE3296.
- 4-Methyl-5-(2-hydroxyethyl)-thiazole + ATP C10H12N5O13P3 <-> 4-Methyl-5-(2-phosphoethyl)-thiazole + ADP C10H12N5O10P2 + H+ in the cytosol. Hydroxyethylthiazole kinase (EC 2.7.1.50), encoded by ABAYE1466.
- 5-amino-1-(5-phospho-D-ribosyl)imidazole -> 4-Amino-5-hydroxymethyl-2-methylpyrimidine in the cytosol. TBT, encoded by ABAYE3518.
- Glycine <-> Iminoglycine in the cytosol. DAAO, encoded by ABAYE2910.

Genes: ABAYE2989, ABAYE1010, ABAYE0093, ABAYE1466, ABAYE0200, ABAYE3296, ABAYE3518, ABAYE2910